One subsystem of KBase model GCF_002222635.1, a genome-scale metabolic model of Pseudosulfitobacter pseudonitzschiae: 3 reactions and 9 genes.
The model file names no subsystems; reactions are grouped by the subsystem or pathway that their identifiers have in BiGG, VMH, KEGG or MetaCyc, so a group may be only a fragment of its pathway.

1. (R)-3-Hydroxybutanoate:NAD+ oxidoreductase, EC 1.1.1.30
   NAD + (R)-3-Hydroxybutanoate ⇌ NADH + H+ + Acetoacetate  (cytosol)
   Genes: SULPSESMR1_RS06755 and SULPSESMR1_RS06725 and SULPSESMR1_RS07975

2. succinyl-CoA:acetoacetate CoA-transferase, EC 2.8.3.5
   Succinyl-CoA + Acetoacetate ⇌ Succinate + Acetoacetyl-CoA  (cytosol)
   Genes: SULPSESMR1_RS10735 or SULPSESMR1_RS10730

3. (S)-3-hydroxy-3-methylglutaryl-CoA acetoacetate-lyase (acetyl-CoA-forming), EC 4.1.3.4
   HMG-CoA ⇌ Acetyl-CoA + Acetoacetate  (cytosol)
   Genes: SULPSESMR1_RS09265 and SULPSESMR1_RS20100 and SULPSESMR1_RS22630 and SULPSESMR1_RS20095

Genes: SULPSESMR1_RS10735, SULPSESMR1_RS10730, SULPSESMR1_RS06755, SULPSESMR1_RS06725, SULPSESMR1_RS07975, SULPSESMR1_RS09265, SULPSESMR1_RS20100, SULPSESMR1_RS22630, SULPSESMR1_RS20095

Subsystem: Synthesis and degradation of ketone bodies